Arginine and proline metabolism in Sarcina nov ERR171266
Subsystem of AGORA2 Sarcina nov ERR171266, a genome-scale metabolic model of Sarcina nov ERR171266, version 2.01. It holds 17 reactions and 22 genes.

reaction | equation | compartment | EC | gene rule | PMID
5DOAN: 5-deoxyadenosine nuclosidase | 5-Deoxyadenosine + Water => 5-deoxyribose + Adenine | cytosol | - | - | -
ACOTA: acetylornithine transaminase | N(2)-acetyl-L-ornithine + 2-Oxoglutarate <=> 2-acetamido-5-oxopentanoate + L-glutamate | cytosol | 2.6.1.11 | ERR171266.contigs.RAST.CDS.3635 | -
GLU5K: glutamate 5-kinase | ATP + L-glutamate => ADP + L-Glutamate 5-phosphate | cytosol | 2.7.2.11 | ERR171266.contigs.RAST.CDS.1851 | -
G5SDr: Glutamate-5-semialdehyde dehydrogenase, reversible | L-Glutamate 5-phosphate + proton + Nicotinamide adenine dinucleotide phosphate - reduced <=> L-Glutamate 5-semialdehyde + Nicotinamide adenine dinucleotide phosphate + hydrogenphosphate | cytosol | 1.2.1.41 | ERR171266.contigs.RAST.CDS.1850 | -
ORNTAC: ornithine transacetylase | N(2)-acetyl-L-ornithine + L-glutamate <=> N-acetyl-L-glutamate(2-) + Ornithine | cytosol | 2.3.1.35 | ERR171266.contigs.RAST.CDS.3633 | -
ACGK: acetylglutamate kinase | N-acetyl-L-glutamate(2-) + ATP => N-acetyl-L-gamma-glutamyl phosphate(3-) + ADP | cytosol | 2.7.2.8 | ERR171266.contigs.RAST.CDS.3634 | -
AMID: amidase | 4-Guanidinobutanamide + Water => 4-Guanidinobutanoate + Ammonium | cytosol | 3.5.1.4 | ERR171266.contigs.RAST.CDS.3566 | -
AMID2: amidase | Water + 2-Phenylacetamide => Ammonium + phenylacetate | cytosol | 3.5.1.4 | ERR171266.contigs.RAST.CDS.3566 | -
AMID4: amidase | Acetamide + Water => Acetate + Ammonium | cytosol | 3.5.1.4 | ERR171266.contigs.RAST.CDS.3566 | -
AMID5: amidase | Acrylamide + Water => acrylate + Ammonium | cytosol | 3.5.1.4 | ERR171266.contigs.RAST.CDS.3566 | -
CBMK: Carbamate kinase | ATP + Carbon dioxide + Ammonium => ADP + Carbamoyl phosphate + 2 proton | cytosol | - | ERR171266.contigs.RAST.CDS.2461 | -
EHGLAT: L-Erythro-4-Hydroxyglutamate:2-Oxoglutarate Aminotransferase | 2-Oxoglutarate + erythro-4-hydroxy-L-glutamate(1-) => 4-hydroxy-2-oxoglutarate(2-) + L-glutamate | cytosol | 2.6.1.1 | ERR171266.contigs.RAST.CDS.2661 or ERR171266.contigs.RAST.CDS.2315 or ERR171266.contigs.RAST.CDS.2083 or ERR171266.contigs.RAST.CDS.2770 | -
DDPGA: 2-dehydro-3-deoxy-phosphogluconate aldolase | 4-hydroxy-2-oxoglutarate(2-) <=> glyoxylate + Pyruvate | cytosol | 4.1.2.14 | ERR171266.contigs.RAST.CDS.797 and ERR171266.contigs.RAST.CDS.797 | -
MTAN: methylthioadenosine nucleosidase | 5-Methylthioadenosine + Water => 5-Methylthio-D-ribose + Adenine | cytosol | 3.2.2.16 | (ERR171266.contigs.RAST.CDS.2862 or ERR171266.contigs.RAST.CDS.1076) and (ERR171266.contigs.RAST.CDS.1076 or ERR171266.contigs.RAST.CDS.2862) | -
P5CRyr: L-ProlineNADP+ 5-oxidoreductase | Nicotinamide adenine dinucleotide phosphate + L-proline <=> 1-Pyrroline-5-carboxylate + 2 proton + Nicotinamide adenine dinucleotide phosphate - reduced | cytosol | 1.5.1.2 | ERR171266.contigs.RAST.CDS.893 | -
PRO1x: L-ProlineNAD+ 5-Oxidoreductase | Nicotinamide adenine dinucleotide + L-proline => 1-Pyrroline-5-carboxylate + 2 proton + Nicotinamide adenine dinucleotide - reduced | cytosol | 1.5.1.2, 1.5.99.8 | ERR171266.contigs.RAST.CDS.893 | -
UREA: urease | Water + 2 proton + Urea => Carbon dioxide + 2 Ammonium | cytosol | 3.5.1.5 | (ERR171266.contigs.RAST.CDS.2900 and ERR171266.contigs.RAST.CDS.2901 and ERR171266.contigs.RAST.CDS.2902) or (ERR171266.contigs.RAST.CDS.2905 and ERR171266.contigs.RAST.CDS.2904 and ERR171266.contigs.RAST.CDS.2906 and ERR171266.contigs.RAST.CDS.2903) | -